Methylcitrate cycle in Coxiella burnetii RSA 493
Subsystem of Coxiella burnetii RSA 493 SEED model (ModelSEED/ProjectNotebooks), a genome-scale metabolic model of Coxiella burnetii RSA 493. It holds 4 reactions and 4 genes.

reaction | equation | compartment | EC | gene rule | PMID
rxn03061: (2S,3R)-3-Hydroxybutane-1,2,3-tricarboxylate hydro-lyase | Methylisocitrate <=> H2O + cis-2-Methylaconitate | cytosol | 4.2.1.99 | peg.1645 | -
rxn03060: 2-Hydroxybutane-1,2,3-tricarboxylate hydro-lyase | 2-Methylcitrate <=> H2O + cis-2-Methylaconitate | cytosol | 4.2.1.79 | peg.871 | -
rxn00679: 2-Methylcitrate oxaloacetate-lyase | H2O + Oxaloacetate + Propionyl-CoA => CoA + H+ + 2-Methylcitrate | cytosol | 2.3.3.5 | peg.738 | -
rxn00289: (2S,3R)-3-Hydroxybutane-1,2,3-tricarboxylate pyruvate-lyase | Methylisocitrate <=> Pyruvate + Succinate | cytosol | 4.1.3.30 | peg.737 | -

Genes: peg.1645, peg.871, peg.738, peg.737